One subsystem of AGORA2 Blautia nov ERR1022378, a genome-scale metabolic model of Blautia nov ERR1022378, version 2.01: 10 reactions and 9 genes.

1. N-Acetylglucosamine 2-Epimerase, EC 5.1.3.8
   N-acetyl-D-glucosamine ⇌ N-acetyl-D-mannosamine  (cytosol)
   Genes: ERR1022378.contigs.RAST.CDS.3059
   KEGG R01207; MetaNetX MNXR95247

2. N-Acetylglucosamine-6-Phosphate Deacetylase, EC 3.5.1.25
   N-acetyl-D-glucosamine 6-phosphate(2-) + Water → Acetate + D-Glucosamine 6-phosphate  (cytosol)
   Genes: ERR1022378.contigs.RAST.CDS.3025
   Rhea 22939; KEGG R02059; MetaNetX MNXR95528

3. Glucosamine-6-Phosphate Deaminase, EC 3.5.99.6
   D-Glucosamine 6-phosphate + Water → D-Fructose 6-phosphate + Ammonium  (cytosol)
   Genes: ERR1022378.contigs.RAST.CDS.424
   Rhea 12175; KEGG R00765; MetaNetX MNXR99905

4. Glutamine-Fructose-6-Phosphate Transaminase, EC 2.6.1.16
   D-Fructose 6-phosphate + L-glutamine → D-Glucosamine 6-phosphate + L-glutamate  (cytosol)
   Genes: ERR1022378.contigs.RAST.CDS.1832
   MetaNetX MNXR100107

5. UDP-N-Acetylglucosamine Diphosphorylase, EC 2.7.7.23
   N-Acetyl-D-glucosamine 1-phosphate + proton + UTP → Diphosphate + UDP-N-acetyl-alpha-D-glucosamine(2-)  (cytosol)
   Genes: unknown gene and ERR1022378.contigs.RAST.CDS.2087
   MetaNetX MNXR105033

6. UDP-N-acetylglucosamine 2-epimerase, EC 5.1.3.14
   UDP-N-acetyl-alpha-D-glucosamine(2-) ⇌ UDP-N-acetyl-D-mannosamine  (cytosol)
   MetaNetX MNXR55976

7. beta-1,4-N-acetylmannosaminyltransferase, EC 2.4.1.187
   UDP-N-acetyl-D-mannosamine + Undecaprenyl diphospho N-acetyl-glucosamine ⇌ N-Acetyl-beta-D-mannosaminyl-1,4-N-acetyl-D- glucosaminyldiphosphoundecaprenol + proton + UDP  (cytosol)
   MetaNetX MNXR71097

8. UDP-N-Acetylglucosamine 4-Epimerase, EC 5.1.3.7
   UDP-N-acetyl-alpha-D-glucosamine(2-) ⇌ UDP-N-acetyl-D-galactosamine(2-)  (cytosol)
   Genes: ERR1022378.contigs.RAST.CDS.1753
   MetaNetX MNXR55978

9. UDP-N-acetylglucosamine 1-carboxyvinyltransferase (EC 2.5.1.7)
   Phosphoenolpyruvate + UDP-N-acetyl-alpha-D-glucosamine(2-) ⇌ hydrogenphosphate + UDP-N-acetyl-3-O-(1-carboxyvinyl)-D-glucosamine  (cytosol)
   Genes: ERR1022378.contigs.RAST.CDS.2946 or ERR1022378.contigs.RAST.CDS.2870
   MetaNetX MNXR55980

10. UDPgalactopyranose mutase, EC 5.4.99.9
   UDP-D-galactose(2-) → UDP-D-galacto-1,4-furanose  (cytosol)
   Genes: ERR1022378.contigs.RAST.CDS.900
   MetaNetX MNXR55999

Genes: ERR1022378.contigs.RAST.CDS.3059, ERR1022378.contigs.RAST.CDS.3025, ERR1022378.contigs.RAST.CDS.424, ERR1022378.contigs.RAST.CDS.1832, ERR1022378.contigs.RAST.CDS.1753, ERR1022378.contigs.RAST.CDS.2946, ERR1022378.contigs.RAST.CDS.2870, ERR1022378.contigs.RAST.CDS.2087, ERR1022378.contigs.RAST.CDS.900

Subsystem: Aminosugar metabolism